AGORA2 Staphylococcus aureus M0103: Cell wall biosynthesis
Organism: Staphylococcus aureus M0103
74 reactions and 33 genes.

- N-Acetyl-beta-D-mannosaminyl-1,4-N-acetyl-D- glucosaminyldiphosphoundecaprenol + 45 CDPglycerol ⇌ 45 CMP + 45 H+ + Prenol-45n teichoic acid in the cytosol. CDP-glycerol polyglycerophosphate glycerophosphotransferase, encoded by unknown gene and SWQ_RS10000.
- 45 D-alanine + 45 ATP + Prenol-45n teichoic acid → 45 AMP + 45 H2O + 45 Diphosphate + Prenol-45n teichoic acid-alanine substituted in the cytosol. D-alanine-polyphosphoribitol ligase, encoded by SWQ_RS11355 and SWQ_RS11350 and SWQ_RS11365 and SWQ_RS11360.
- Peptidoglycan polymer (n-1 subunits) + Prenol-45n teichoic acid-alanine substituted ⇌ glycerol teichoic acid (n=45), linked, D-ala substituted + Undecaprenyl phosphate in the cytosol. Teichoic acid D-alanine substituted export, encoded by (SWQ_RS16390 or SWQ_RS09995) and (SWQ_RS16395 or SWQ_RS09990).
- UDP-N-acetyl-alpha-D-glucosamine(2-) + Undecaprenyl phosphate → UMP + Undecaprenyl diphospho N-acetyl-glucosamine in the cytosol. UDP-N-acetylglucosamine:undecaprenylphosphate N-acetylglucosamine -1-phosphate transferase (EC 2.7.8.33), encoded by SWQ_RS10530.
- H2O + 30 UDP-N-acetyl-D-galactosamine(2-) + 30 UDPglucose ⇌ minor teichoic acid (acetylgalactosamine glucose phosphate, n=30) + 30 UDP + 30 UMP in the cytosol. Minor teichoic acid synthesis (n=30), no gene assigned.
- 45 UDP-N-acetyl-D-galactosamine(2-) + 45 UDP-D-glucuronate ⇌ 45 H+ + teichuronic acid (GlcA + GalNac, 45 repeating unit) + 45 UDP + 45 UMP in the cytosol. teichuronic acid n=45 unlinked GalNAc-GlcA repeated, encoded by SWQ_RS07395 and unknown genes.
- UDP-N-acetylmuramoyl-L-alanyl-gamma-D-glutamyl-L-lysyl-D-alanyl-D-alanine + Undecaprenyl phosphate → Undecaprenyl-diphospho-N-acetylmuramoyl-L-alanyl-gamma-D-glutamyl-L-lysyl-D-alanyl-D-alanine + UMP in the cytosol. phospho-N-acetylmuramoyl-pentapeptide-transferase (gamma-glutamate) (EC 2.7.8.13), encoded by SWQ_RS12575.
- Undecaprenyl-diphospho-N-acetylmuramoyl-L-alanyl-gamma-D-glutamyl-L-lysyl-D-alanyl-D-alanine + UDP-N-acetyl-alpha-D-glucosamine(2-) → H+ + Undecaprenyl-diphospho-N-acetylmuramoyl-(N-acetylglucosamine)-L-alanyl-gamma-D-glutamyl-L-lysyl-D-alanyl-D-alanine + UDP in the cytosol. UDP-N-acetylglucosamine-N-acetylmuramyl-(pentapeptide)pyrophosphoryl-undecaprenol N-acetylglucosamine transferase (EC 2.4.1.227), encoded by SWQ_RS13745.
- ATP + Ammonium + Undecaprenyl-diphospho-N-acetylmuramoyl-(N-acetylglucosamine)-L-alanyl-gamma-D-glutamyl-L-lysyl-D-alanyl-D-alanine → ADP + H+ + phosphate + Undecaprenyl-diphospho-N-acetylmuramoyl-(N-acetylglucosamine)-L-alanyl-D-isoglutaminyl-L-lysyl-D-alanyl-D-alanine in the cytosol. glutamine synthetase (uaaGgla) (EC 6.3.1.2), encoded by SWQ_RS13205.
- Undecaprenyl phosphate + UDP-N-acetylmuramoyl-L-alanyl-D-glutamyl-meso-2,6-diaminopimeloyl-D-alanyl-D-alanine → Undecaprenyl-diphospho-N-acetylmuramoyl-L-alanyl-D-glutamyl-meso-2,6-diaminopimeloyl-D-alanyl-D-alanine + UMP in the cytosol. phospho-N-acetylmuramoyl-pentapeptide-transferase (meso-2,6-diaminopimelate) (EC 2.7.8.13), encoded by SWQ_RS12575.
- UDP-N-acetyl-alpha-D-glucosamine(2-) + Undecaprenyl-diphospho-N-acetylmuramoyl-L-alanyl-D-glutamyl-meso-2,6-diaminopimeloyl-D-alanyl-D-alanine → H+ + Undecaprenyl-diphospho-N-acetylmuramoyl-(N-acetylglucosamine)-L-ala-D-glu-meso-2,6-diaminopimeloyl-D-ala-D-ala + UDP in the cytosol. UDP-N-acetylglucosamine-N-acetylmuramyl-(pentapeptide)pyrophosphoryl-undecaprenol N-acetylglucosamine transferase (EC 2.4.1.227), encoded by SWQ_RS13745.
- ATP + Ammonium + Undecaprenyl-diphospho-N-acetylmuramoyl-(N-acetylglucosamine)-L-ala-D-glu-meso-2,6-diaminopimeloyl-D-ala-D-ala → ADP + H+ + phosphate + Undecaprenyl-diphospho-N-acetylmuramoyl-(N-acetylglucosamine)-L-alanyl-D-glutaminyl-meso-2,6-diaminopimeloyl-D-alanyl-D-alanine in the cytosol. glutamine synthetase (uaagmda) (EC 6.3.1.2), encoded by SWQ_RS13205.
- Peptidoglycan polymer (n-1 subunits) + H+ + Undecaprenyl-diphospho-N-acetylmuramoyl-(N-acetylglucosamine)-L-ala-D-glu-meso-2,6-diaminopimeloyl-D-ala-D-ala → Peptidoglycan polymer (n subunits) + CO2 + Undecaprenyl diphosphate in the cytosol. Peptidoglycan subunit synthesis, encoded by SWQ_RS15525 or SWQ_RS13895.
- H2O + Undecaprenyl diphosphate → H+ + phosphate + Undecaprenyl phosphate in the cytosol. undecaprenyl-diphosphatase (EC 3.6.1.27), encoded by SWQ_RS09260 or SWQ_RS10220.
- Peptidoglycan polymer (n-1 subunits) + Prenol-45n teichoic acid-glucose substituted ⇌ glycerol teichoic acid (n=45), linked, glucose substituted + Undecaprenyl phosphate in the cytosol. Teichoic acid glucose substituted export, encoded by (SWQ_RS16390 or SWQ_RS09995) and (SWQ_RS16395 or SWQ_RS09990).
- Peptidoglycan polymer (n-1 subunits) + Prenol-45n teichoic acid ⇌ glycerol teichoic acid (n=45), linked, unsubstituted + Undecaprenyl phosphate in the cytosol. Teichoic acid unsubstituted export, encoded by (SWQ_RS16395 or SWQ_RS09990) and (SWQ_RS16390 or SWQ_RS09995).
- Prenol-45n teichoic acid + 45 UDPglucose ⇌ 45 H+ + Prenol-45n teichoic acid-glucose substituted + 45 UDP in the cytosol. Polyglycerol-phosphate alpha-glucosyltransferase, encoded by SWQ_RS18425 or SWQ_RS09640 or SWQ_RS09635.
- Acetyl-CoA + D-Glucosamine 1-phosphate → N-Acetyl-D-glucosamine 1-phosphate + CoA + H+ in the cytosol. glucosamine-1-phosphate N-acetyltransferase (EC 2.3.1.157), encoded by 1157011.3.1005_5_4.peg.
- ATP + Ammonium + Undecaprenyl-diphospho-N-acetylmuramoyl-(N-acetylglucosamine)-L-alanyl-D-glutamyl-L-lysyl-D-alanyl-D-alanine → ADP + H+ + phosphate + Undecaprenyl-diphospho-N-acetylmuramoyl-(N-acetylglucosamine)-L-alanyl-D-glutaminyl-L-lysyl-D-alanyl-D-alanine in the cytosol. glutamine synthetase (uaaAgld) (EC 6.3.1.2), encoded by SWQ_RS13205.
- Glycerol 3-phosphate + fa6coa,Iso-C16:0 CoA Isohexadecanoyl-CoA ⇌ 1-hexadecanoyl-sn-glycerol 3-phosphate + CoA in the cytosol. Hexadecanoyl(palmitoyl)-glycerol-3-phosphate O-acyltransferase, encoded by SWQ_RS13430 and SWQ_RS12805.
- 1,2-Diisoheptadecanoyl-sn-glycerol + UDPglucose ⇌ H+ + Monoglucosyl-1,2 diisoheptadecanoylglycerol + UDP in the cytosol. isoheptadecanoyl-UDP-glucosyltransferase (monoglucosyl), encoded by SWQ_RS11760.
- Monoglucosyl-1,2 diisoheptadecanoylglycerol + UDPglucose ⇌ Diglucosyl-1,2 diisoheptadecanoylglycerol + H+ + UDP in the cytosol. isoheptadecanoyl-UDP-glucosyltransferase (diglucosyl), encoded by SWQ_RS11760.
- 24 CDPglycerol + Diglucosyl-1,2 diisoheptadecanoylglycerol ⇌ 24 CMP + 24 H+ + Isoheptadecanoyllipoteichoic acid (n=24), linked, unsubstituted in the cytosol. isoheptadecanoyl-lipoteichoic acid synthesis (n=24), linked, unsubstituted (EC 2.7.8.12), no gene assigned.
- Isoheptadecanoyllipoteichoic acid (n=24), linked, unsubstituted + 24 UDPglucose ⇌ 24 H+ + Isoheptadecanoyllipoteichoic acid (n=24), linked, glucose substituted + 24 UDP in the cytosol. Isoheptadecanoyl-lipoteichoic acid synthesis n=24 linked glucose substituted, encoded by SWQ_RS18425 or SWQ_RS09640 or SWQ_RS09635.
- 24 D-alanine + 24 ATP + Isoheptadecanoyllipoteichoic acid (n=24), linked, unsubstituted → 24 AMP + 24 H2O + Isoheptadecanoyllipoteichoic acid (n=24), linked, D-alanine substituted + 24 Diphosphate in the cytosol. Isoheptadecanoyl-lipoteichoic acid synthesis n=24 unlinked D-alanine substituted, encoded by SWQ_RS11365.
- Isoheptadecanoyllipoteichoic acid (n=24), linked, unsubstituted + 24 UDP-N-acetyl-alpha-D-glucosamine(2-) ⇌ 24 H+ + Isoheptadecanoyllipoteichoic acid (n=24), linked, N-acetyl-D-glucosamine + 24 UDP in the cytosol. isoheptadecanoyl-lipoteichoic acid synthesis (n=24), linked, N-acetylglucosamine substituted (EC 2.7.8.-), encoded by SWQ_RS10530.
- 1,2-Diisopentadecanoyl-sn-glycerol + UDPglucose ⇌ H+ + Monoglucosyl-1,2 diisopentadecanoylglycerol + UDP in the cytosol. isopentadecanoyl-UDP-glucosyltransferase (monoglucosyl), encoded by SWQ_RS11760.
- Monoglucosyl-1,2 diisopentadecanoylglycerol + UDPglucose ⇌ Diglucosyl-1,2 diisopentadecanoylglycerol + H+ + UDP in the cytosol. isopentadecanoyl-UDP-glucosyltransferase (diglucosyl), encoded by SWQ_RS11760.
- 1,2-Diisotetradecanoyl-sn-glycerol + UDPglucose ⇌ H+ + Monoglucosyl-1,2 diisotetradecanoylglycerol + UDP in the cytosol. isotetradecanoyl-UDP-glucosyltransferase (monoglucosyl), encoded by SWQ_RS11760.
- Monoglucosyl-1,2 diisotetradecanoylglycerol + UDPglucose ⇌ Diglucosyl-1,2 diisotetradecanoylglycerol + H+ + UDP in the cytosol. isotetradecanoyl-UDP-glucosyltransferase (diglucosyl), encoded by SWQ_RS11760.
- 1,2-Diisohexadecanoyl-sn-glycerol + UDPglucose ⇌ H+ + Monoglucosyl-1,2 diisohexadecanoylglycerol + UDP in the cytosol. isohexadecanoyl-UDP-glucosyltransferase (monoglucosyl), encoded by SWQ_RS11760.
- Monoglucosyl-1,2 diisohexadecanoylglycerol + UDPglucose ⇌ Diglucosyl-1,2 diisohexadecanoylglycerol + H+ + UDP in the cytosol. isohexadecanoyl-UDP-glucosyltransferase (diglucosyl), encoded by SWQ_RS11760.
- 1,2-Diacyl-sn-glycerol (ditetradecanoyl, n-C14:0) + UDPglucose ⇌ H+ + Monoglucosyl-1,2 dimyristoylglycerol + UDP in the cytosol. Myristoyl-UDP-glucosyltransferase monoglucosyl, encoded by SWQ_RS11760.
- Monoglucosyl-1,2 dimyristoylglycerol + UDPglucose ⇌ Diglucosyl-1,2 dimyristoylglycerol + H+ + UDP in the cytosol. Myristoyl-UDP-glucosyltransferase diglucosyl, encoded by SWQ_RS11760.
- D-Glucosamine 1-phosphate ⇌ D-Glucosamine 6-phosphate in the cytosol. phosphoglucosamine mutase (EC 5.4.2.10), encoded by 1157011.3.2719_3.peg or 1157011.3.324_3.peg.
- 1,2-Diacyl-sn-glycerol (dihexadecanoyl, n-C16:0) + UDPglucose ⇌ H+ + Monoglucosyl-1,2 dipalmitoylglycerol + UDP in the cytosol. Palmitoyl-UDP-glucosyltransferase monoglucosyl, encoded by SWQ_RS11760.
- Monoglucosyl-1,2 dipalmitoylglycerol + UDPglucose ⇌ Diglucosyl-1,2 dipalmitoylglycerol + H+ + UDP in the cytosol. Palmitoyl-UDP-glucosyltransferase diglucosyl, encoded by SWQ_RS11760.
- Glycerol 3-phosphate + Stearoyl-CoA (n-C18:0CoA) → 1-octadecanoyl-sn-glycerol 3-phosphate + CoA in the cytosol. Stearoyl-glycerol-3-phosphate O-acyltransferase, encoded by SWQ_RS13430 and SWQ_RS12805.
- 1,2-Diacyl-sn-glycerol (dioctadecanoyl, n-C18:0) + UDPglucose → H+ + Monoglucosyl-1,2 distearoylglycerol + UDP in the cytosol. Stearoyl-UDP-glucosyltransferase monoglucosyl, encoded by SWQ_RS11760.
- Monoglucosyl-1,2 distearoylglycerol + UDPglucose → Diglucosyl-1,2 distearoylglycerol + H+ + UDP in the cytosol. Stearoyl-UDP-glucosyltransferase diglucosyl, encoded by SWQ_RS11760.
- 24 CDPglycerol + Diglucosyl-1,2 distearoylglycerol ⇌ 24 CMP + 24 H+ + Stearoyllipoteichoic acid (n=24), linked, unsubstituted in the cytosol. stearoyl-lipoteichoic acid synthesis (n=24), linked, unsubstituted (EC 2.7.8.12), no gene assigned.
- Stearoyllipoteichoic acid (n=24), linked, unsubstituted + 24 UDPglucose ⇌ 24 H+ + Stearoyllipoteichoic acid (n=24), linked, glucose substituted + 24 UDP in the cytosol. Stearoyl-lipoteichoic acsd synthesis n=24 linked glucose substituted, encoded by SWQ_RS09640 or SWQ_RS18425 or SWQ_RS09635.
- 24 D-alanine + 24 ATP + Stearoyllipoteichoic acid (n=24), linked, unsubstituted → 24 AMP + 24 H2O + 24 Diphosphate + Stearoyllipoteichoic acid (n=24), linked, D-alanine substituted in the cytosol. Stearoyl-lipoteichoic acid synthesis n=24 unlinked D-alanine substituted, encoded by SWQ_RS11365.
- Stearoyllipoteichoic acid (n=24), linked, unsubstituted + 24 UDP-N-acetyl-alpha-D-glucosamine(2-) ⇌ 24 H+ + Stearoyllipoteichoic acid (n=24), linked, N-acetyl-D-glucosamine + 24 UDP in the cytosol. stearoyl-lipoteichoic acid synthesis (n=24), linked, N-acetylglucosamine substituted (EC 2.7.8.-), encoded by SWQ_RS10530.
- Glycerol 3-phosphate + Tetradecanoyl-CoA (n-C14:0CoA) ⇌ 1-tetradecanoyl-sn-glycerol 3-phosphate + CoA in the cytosol. Tetradecanoyl-CoA(myristoyl)-glycerol-3-phosphate O-acyltransferase, encoded by SWQ_RS12805 and SWQ_RS13430.
- 24 CDPglycerol + Diglucosyl-1,2 dianteisoheptadecanoylglycerol ⇌ Anteisoheptadecanoyllipoteichoic acid (n=24), linked, unsubstituted + 24 CMP + 24 H+ in the cytosol. anteisoheptadecanoyl-lipoteichoic acid synthesis (n=24), linked, unsubstituted (EC 2.7.8.12), no gene assigned.
- Anteisoheptadecanoyllipoteichoic acid (n=24), linked, unsubstituted + 24 UDPglucose ⇌ Anteisoheptadecanoyllipoteichoic acid (n=24), linked, glucose substituted + 24 H+ + 24 UDP in the cytosol. Anteisoheptadecanoyl-lipoteichoic acid synthesis n=24 linked glucose substituted, encoded by SWQ_RS18425 or SWQ_RS09640 or SWQ_RS09635.
- Anteisoheptadecanoyllipoteichoic acid (n=24), linked, unsubstituted + 24 D-alanine + 24 ATP → Anteisoheptadecanoyllipoteichoic acid (n=24), linked, D-alanine substituted + 24 AMP + 24 H2O + 24 Diphosphate in the cytosol. Anteisoheptadecanoyl-lipoteichoic acid synthesis n=24 unlinked D-alanine substituted, encoded by SWQ_RS11365.
- Anteisoheptadecanoyllipoteichoic acid (n=24), linked, unsubstituted + 24 UDP-N-acetyl-alpha-D-glucosamine(2-) ⇌ Anteisoheptadecanoyllipoteichoic acid (n=24), linked, N-acetyl-D-glucosamine + 24 H+ + 24 UDP in the cytosol. anteisoheptadecanoyl-lipoteichoic acid synthesis (n=24), linked, N-acetylglucosamine substituted (EC 2.7.8.-), encoded by SWQ_RS10530.
- Myristoyllipoteichoic acid (n=24), linked, unsubstituted + 24 UDPglucose ⇌ 24 H+ + Myristoyllipoteichoic acid (n=24), linked, glucose substituted + 24 UDP in the cytosol. Myristoyl-lipoteichoic acid synthesis n=24 linked glucose substituted, encoded by SWQ_RS09635 or SWQ_RS18425 or SWQ_RS09640.
- Palmitoyllipoteichoic acid (n=24), linked, unsubstituted + 24 UDPglucose ⇌ 24 H+ + Palmitoyllipoteichoic acid (n=24), linked, glucose substituted + 24 UDP in the cytosol. Palmitoyl-lipoteichoic acid synthesis n=24 linked glucose substituted, encoded by SWQ_RS09640 or SWQ_RS18425 or SWQ_RS09635.
- Anteisopentadecanoyllipoteichoic acid (n=24), linked, unsubstituted + 24 UDPglucose ⇌ Anteisopentadecanoyllipoteichoic acid (n=24), linked, glucose substituted + 24 H+ + 24 UDP in the cytosol. Anteisopentadecanoyl-lipoteichoic acid synthesis n=24 linked glucose substituted, encoded by SWQ_RS09635 or SWQ_RS09640 or SWQ_RS18425.
- Isotetradecanoyllipoteichoic acid (n=24), linked, unsubstituted + 24 UDPglucose ⇌ 24 H+ + Isotetradecanoyllipoteichoic acid (n=24), linked, glucose substituted + 24 UDP in the cytosol. Isotetradecanoyl-lipoteichoic acid synthesis n=24 linked glucose substituted, encoded by SWQ_RS09635 or SWQ_RS09640 or SWQ_RS18425.
- Isopentadecanoyllipoteichoic acid (n=24), linked, unsubstituted + 24 UDPglucose ⇌ 24 H+ + Isopentadecanoyllipoteichoic acid (n=24), linked, glucose substituted + 24 UDP in the cytosol. Isopentadecanoyl-lipoteichoic acid synthesis n=24 linked glucose substituted, encoded by SWQ_RS09640 or SWQ_RS18425 or SWQ_RS09635.
- Isohexadecanoyllipoteichoic acid (n=24), linked, unsubstituted + 24 UDPglucose ⇌ 24 H+ + Isohexadecanoyllipoteichoic acid (n=24), linked, glucose substituted + 24 UDP in the cytosol. Isohexadecanoyl-lipoteichoic acid synthesis n=24 linked glucose substituted, encoded by SWQ_RS09640 or SWQ_RS18425 or SWQ_RS09635.
- 24 D-alanine + 24 ATP + Myristoyllipoteichoic acid (n=24), linked, unsubstituted → 24 AMP + 24 H2O + Myristoyllipoteichoic acid (n=24), linked, D-alanine substituted + 24 Diphosphate in the cytosol. Myristoyl-lipoteichoic acid synthesis n=24 unlinked D-alanine substituted, encoded by SWQ_RS11365.
- 24 D-alanine + 24 ATP + Palmitoyllipoteichoic acid (n=24), linked, unsubstituted → 24 AMP + 24 H2O + Palmitoyllipoteichoic acid (n=24), linked, D-alanine substituted + 24 Diphosphate in the cytosol. Palmitoyl-lipoteichoic acid synthesis n=24 unlinked D-alanine substituted, encoded by SWQ_RS11365.
- Anteisopentadecanoyllipoteichoic acid (n=24), linked, unsubstituted + 24 D-alanine + 24 ATP → Anteisopentadecanoyllipoteichoic acid (n=24), linked, D-alanine substituted + 24 AMP + 24 H2O + 24 Diphosphate in the cytosol. Anteisopentadecanoyl-lipoteichoic acid synthesis n=24 unlinked D-alanine substituted, encoded by SWQ_RS11365.
- 24 D-alanine + 24 ATP + Isotetradecanoyllipoteichoic acid (n=24), linked, unsubstituted → 24 AMP + 24 H2O + Isotetradecanoyllipoteichoic acid (n=24), linked, D-alanine substituted + 24 Diphosphate in the cytosol. Isotetradecanoyl-lipoteichoic acid synthesis n=24 unlinked D-alanine substituted, encoded by SWQ_RS11365.
- 24 D-alanine + 24 ATP + Isopentadecanoyllipoteichoic acid (n=24), linked, unsubstituted → 24 AMP + 24 H2O + Isopentadecanoyllipoteichoic acid (n=24), linked, D-alanine substituted + 24 Diphosphate in the cytosol. Isopentadecanoyl-lipoteichoic acid synthesis n=24 unlinked D-alanine substituted, encoded by SWQ_RS11365.
- 24 D-alanine + 24 ATP + Isohexadecanoyllipoteichoic acid (n=24), linked, unsubstituted → 24 AMP + 24 H2O + Isohexadecanoyllipoteichoic acid (n=24), linked, D-alanine substituted + 24 Diphosphate in the cytosol. Isohexadecanoyl-lipoteichoic acid synthesis n=24 unlinked D-alanine substituted, encoded by SWQ_RS11365.
- Myristoyllipoteichoic acid (n=24), linked, unsubstituted + 24 UDP-N-acetyl-alpha-D-glucosamine(2-) ⇌ 24 H+ + Myristoyllipoteichoic acid (n=24), linked, N-acetyl-D-glucosamine + 24 UDP in the cytosol. myristoyl-lipoteichoic acid synthesis (n=24), linked, N-acetylglucosamine substituted (EC 2.7.8.-), encoded by SWQ_RS10530.
- Palmitoyllipoteichoic acid (n=24), linked, unsubstituted + 24 UDP-N-acetyl-alpha-D-glucosamine(2-) ⇌ 24 H+ + Palmitoyllipoteichoic acid (n=24), linked, N-acetyl-D-glucosamine + 24 UDP in the cytosol. palmitoyl-lipoteichoic acid synthesis (n=24), linked, N-acetylglucosamine substituted (EC 2.7.8.-), encoded by SWQ_RS10530.
- Anteisopentadecanoyllipoteichoic acid (n=24), linked, unsubstituted + 24 UDP-N-acetyl-alpha-D-glucosamine(2-) ⇌ Anteisopentadecanoyllipoteichoic acid (n=24), linked, N-acetyl-D-glucosamine + 24 H+ + 24 UDP in the cytosol. anteisopentadecanoyl-lipoteichoic acid synthesis (n=24), linked, N-acetylglucosamine substituted (EC 2.7.8.-), encoded by SWQ_RS10530.
- Isotetradecanoyllipoteichoic acid (n=24), linked, unsubstituted + 24 UDP-N-acetyl-alpha-D-glucosamine(2-) ⇌ 24 H+ + Isotetradecanoyllipoteichoic acid (n=24), linked, N-acetyl-D-glucosamine + 24 UDP in the cytosol. isotetradecanoyl-lipoteichoic acid synthesis (n=24), linked, N-acetylglucosamine substituted (EC 2.7.8.-), encoded by SWQ_RS10530.
- Isopentadecanoyllipoteichoic acid (n=24), linked, unsubstituted + 24 UDP-N-acetyl-alpha-D-glucosamine(2-) ⇌ 24 H+ + Isopentadecanoyllipoteichoic acid (n=24), linked, N-acetyl-D-glucosamine + 24 UDP in the cytosol. isopentadecanoyl-lipoteichoic acid synthesis (n=24), linked, N-acetylglucosamine substituted (EC 2.7.8.-), encoded by SWQ_RS10530.
- Isohexadecanoyllipoteichoic acid (n=24), linked, unsubstituted + 24 UDP-N-acetyl-alpha-D-glucosamine(2-) ⇌ 24 H+ + Isohexadecanoyllipoteichoic acid (n=24), linked, N-acetyl-D-glucosamine + 24 UDP in the cytosol. isohexadecanoyl-lipoteichoic acid synthesis (n=24), linked, N-acetylglucosamine substituted (EC 2.7.8.-), encoded by SWQ_RS10530.
- H+ + NADPH + UDP-N-acetyl-3-O-(1-carboxyvinyl)-D-glucosamine → NADP+ + UDP-N-acetylmuramate in the cytosol. UDP-N-acetylenolpyruvoylglucosamine reductase (EC 1.1.1.158), encoded by SWQ_RS10485.
- L-alanine + ATP + UDP-N-acetylmuramate → ADP + H+ + phosphate + UDP-N-acetylmuramoyl-L-alanine in the cytosol. UDP-N-acetylmuramoyl-L-alanine synthetase (EC 6.3.2.8), encoded by SWQ_RS15575.
- ATP + D-Glutamate + UDP-N-acetylmuramoyl-L-alanine → ADP + H+ + phosphate + UDP-N-acetylmuramoyl-L-alanyl-D-glutamate in the cytosol. UDP-N-acetylmuramoyl-L-alanyl-D-glutamate synthetase (EC 6.3.2.9), encoded by SWQ_RS12580.
- meso-2,6-Diaminoheptanedioate + ATP + UDP-N-acetylmuramoyl-L-alanyl-D-glutamate → ADP + H+ + phosphate + UDP-N-acetylmuramoyl-L-alanyl-D-gamma-glutamyl-meso-2,6-diaminopimelate in the cytosol. UDP-N-acetylmuramoyl-L-alanyl-D-glutamyl-meso-2,6-diaminopimelate synthetase (EC 6.3.2.13), no gene assigned.
- D-Alanyl-D-alanine + ATP + UDP-N-acetylmuramoyl-L-alanyl-D-gamma-glutamyl-meso-2,6-diaminopimelate → ADP + H+ + phosphate + UDP-N-acetylmuramoyl-L-alanyl-D-glutamyl-meso-2,6-diaminopimeloyl-D-alanyl-D-alanine in the cytosol. UDP-N-acetylmuramoyl-L-alanyl-D-glutamyl-meso-2,6-diaminopimeloyl-D-alanyl-D-alanine synthetase (EC 6.3.2.15), no gene assigned.
- Farnesyl diphosphate + 8 Isopentenyl diphosphate → 8 Diphosphate + Undecaprenyl diphosphate in the cytosol. Undecaprenyl diphosphate synthase (EC 2.5.1.31), encoded by SWQ_RS12965.
- 2-Octaprenyl-6-methoxy-1,4-benzoquinone + S-Adenosyl-L-methionine → 2-Octaprenyl-3-methyl-6-methoxy-1,4-benzoquinone + S-Adenosyl-L-homocysteine + H+ in the cytosol. URFGTT (EC 2.1.1.-), encoded by 1157011.3.1976_13.peg or 1157011.3.797_13.peg.

Genes: SWQ_RS10530, SWQ_RS11355, SWQ_RS11350, SWQ_RS11365, SWQ_RS11360, SWQ_RS10000, 1157011.3.1005_5_4.peg, SWQ_RS13205, SWQ_RS13430, SWQ_RS12805, SWQ_RS11760, SWQ_RS12575, SWQ_RS15525, SWQ_RS13895, 1157011.3.2719_3.peg, 1157011.3.324_3.peg, SWQ_RS18425, SWQ_RS09640, SWQ_RS09635, SWQ_RS16390, SWQ_RS09995, SWQ_RS16395, SWQ_RS09990, SWQ_RS07395, SWQ_RS13745, SWQ_RS12580, SWQ_RS15575, SWQ_RS10485, SWQ_RS09260, SWQ_RS10220, SWQ_RS12965, 1157011.3.1976_13.peg, 1157011.3.797_13.peg